Butanoate metabolism in Bacteroides sp. D22
Subsystem of AGORA 1.03 Bacteroides sp. D22, a genome-scale metabolic model of Bacteroides sp. D22. It holds 3 reactions and 5 genes.

- (R)-Acetoin + Coenzyme A + Nicotinamide adenine dinucleotide ⇌ acetaldehyde + Acetyl-CoA + proton + Nicotinamide adenine dinucleotide - reduced in the cytosol. acetoin dehydrogenase complex, encoded by 585544.3.peg.4018 and 585544.3.peg.4020 and 585544.3.peg.4021.
- ATP + butyrate ⇌ ADP + Butanoyl phosphate in the cytosol. Butyrate kinase, reversible (EC 2.7.2.7), encoded by 585544.3.peg.2730.
- Butanoyl-CoA + hydrogenphosphate ⇌ Butanoyl phosphate + Coenzyme A in the cytosol. Phosphate butyryltransferase (EC 2.3.1.19), encoded by 585544.3.peg.2731.

Genes: 585544.3.peg.4018, 585544.3.peg.4020, 585544.3.peg.4021, 585544.3.peg.2730, 585544.3.peg.2731